Organism: Mus musculus
Category: Metabolic

## Reactions
1. NADH + Dihydroxyacetone phosphate + Hydrogen Ion => NAD + Glycerol 3-phosphate; catalysed by Glycerol-3-phosphate dehydrogenase [NAD(+)], cytoplasmic (Gpd1)
2. Isoeicosanoyl-CoA + Glycerol 3-phosphate => Coenzyme A + LPA(i-20:0/0:0); catalysed by Glycerol-3-phosphate acyltransferase 1, mitochondrial (Gpam)
3. Transport: LPA(i-20:0/0:0) [Mitochondrial Outer Membrane] => LPA(i-20:0/0:0) [Endoplasmic Reticulum Membrane]
4. LPA(i-20:0/0:0) + Stearoyl-CoA => Coenzyme A + PA(i-20:0/18:0); catalysed by 1-acyl-sn-glycerol-3-phosphate acyltransferase beta (Agpat2)
5. PA(i-20:0/18:0) + Water => DG(i-20:0/18:0/0:0) + Phosphate; catalysed by Phosphatidate phosphatase LPIN1 (Lpin1)
6. Anteisotridecanoyl-CoA + DG(i-20:0/18:0/0:0) => Coenzyme A + TG(i-20:0/18:0/a-13:0); catalysed by Diacylglycerol O-acyltransferase 1 (Dgat1)

## Linked pathways
Glycolysis via Dihydroxyacetone phosphate

## Proteins
Diacylglycerol O-acyltransferase 1 (Dgat1, Q9Z2A7); Glycerol-3-phosphate acyltransferase 1, mitochondrial (Gpam, Q61586); Phosphatidate phosphatase LPIN1 (Lpin1, Q91ZP3); 1-acyl-sn-glycerol-3-phosphate acyltransferase beta (Agpat2, Q8K3K7); Glycerol-3-phosphate dehydrogenase [NAD(+)], cytoplasmic (Gpd1, P13707)

## Metabolites
Anteisotridecanoyl-CoA; Coenzyme A; DG(i-20:0/18:0/0:0); Dihydroxyacetone phosphate; Glycerol 3-phosphate; Hydrogen Ion; Isoeicosanoyl-CoA; LPA(i-20:0/0:0); NAD; NADH; PA(i-20:0/18:0); Phosphate; Stearoyl-CoA; TG(i-20:0/18:0/a-13:0); Water

## Summary
A triglyceride (TG, triacylglycerol, TAG, or triacylglyceride) is an ester derived from glycerol and three fatty acids. Triglycerides are the main constituents of body fat in humans and other animals, as well as vegetable fat. They are also present in the blood to enable the bidirectional transference of adipose fat and blood glucose from the liver, and are a major component of human skin oils (Wikipedia). De novo biosynthesis of triglycerides is also known as the phosphatidic acid pathway, and it is mainly associated with the liver and adipose tissue. All membrane-localized enzymes are coloured dark green in the image. First, dihydroxyacetone phosphate (or glycerone phosphate) from glycolysis is used by the cytosolic enzyme glycerol-3-phosphate dehydrogenase [NAD(+)] to synthesize sn-glycerol 3-phosphate. Second, the mitochondrial outer membrane enzyme glycerol-3-phosphate acyltransferase esterifies an acyl-group to the sn-1 position of sn-glycerol 3-phosphate to form 1-acyl-sn-glycerol 3-phosphate (lysophosphatidic acid or LPA). The next three steps are localized to the endoplasmic reticulum membrane. The enzyme 1-acyl-sn-glycerol-3-phosphate acyltransferase converts LPA into phosphatidic acid (1,2-diacyl-sn-glycerol 3-phosphate) by esterifying an acyl-group to the sn-2 position of the glycerol backbone. Next, magnesium-dependent phosphatidate phosphatase catalyzes the conversion of phosphatidic acid into diacylglycerol. Last, the enzyme diacylglycerol O-acyltransferase synthesizes triacylglycerol from diacylglycerol and a fatty acyl-CoA.

Pathway: De Novo Triacylglycerol Biosynthesis TG(i-20:0/18:0/a-13:0) (SMP0103816, PW104856)